Fatty acid synthesis in Streptococcus agalactiae BSU167
Subsystem of AGORA2 Streptococcus agalactiae BSU167, a genome-scale metabolic model of Streptococcus agalactiae BSU167, version 2.01. It holds 120 reactions and 9 genes.

- 10-methyl-undecanoyl-ACP + H+ + Malonyl-[acyl-carrier protein] -> 12-methyl-3-oxo-tridecanoyl-ACP + acyl carrier protein + CO2 in the cytosol. 10-methyl-undecanoyl-ACPmalonyl-[acyl-carrier-protein] C-acyltransferase (decarboxylating) (EC 2.3.1.41), encoded by (SAG0110_RS114640 or SAG0110_RS119895) and SAG0110_RS114615.
- 12-methyl-3-oxo-tridecanoyl-ACP + H+ + NADPH <-> 12-methyl-3-hydroxy-tridecanoyl-ACP + NADP+ in the cytosol. 12-methyl-3-oxo-tridecanoyl-ACPNADP+ oxidoreductase (EC 1.1.1.100), encoded by SAG0110_RS119930 or SAG0110_RS114635.
- 12-methyl-tridecanoyl-ACP + H+ + Malonyl-[acyl-carrier protein] -> 14-methyl-3-oxo-pentadecanoyl-ACP + acyl carrier protein + CO2 in the cytosol. 12-methyl-tridecanoyl-ACPmalonyl-[acyl-carrier-protein] C-acyltransferase (decarboxylating) (EC 2.3.1.41), encoded by SAG0110_RS114615 and (SAG0110_RS114640 or SAG0110_RS119895).
- 14-methyl-3-oxo-pentadecanoyl-ACP + H+ + NADPH <-> 14-methyl-3-hydroxy-pentadecanoyl-ACP + NADP+ in the cytosol. 14-methyl-3-oxo-pentadecanoyl-ACPNADP+ oxidoreductase (EC 1.1.1.100), encoded by SAG0110_RS114635 or SAG0110_RS119930.
- 2-methylpropionyl-ACP,isobutyryl-ACP + H+ + Malonyl-[acyl-carrier protein] -> 4-methyl-3-oxo-pentanoyl-ACP + acyl carrier protein + CO2 in the cytosol. 2-methylpropionyl-ACPmalonyl-[acyl-carrier-protein] C-acyltransferase (decarboxylating) (EC 2.3.1.41), encoded by (SAG0110_RS114640 or SAG0110_RS119895) and SAG0110_RS114615.
- 4-methyl-3-oxo-pentanoyl-ACP + H+ + NADPH <-> 4-methyl-3-hydroxy-pentanoyl-ACP + NADP+ in the cytosol. 4-methyl-3-oxo-pentanoyl-ACPNADP+ oxidoreductase (EC 1.1.1.100), encoded by SAG0110_RS114635 or SAG0110_RS119930.
- 3-methylbutanoyl-ACP,isovaleryl-ACP + H+ + Malonyl-[acyl-carrier protein] -> 5-methyl-3-oxo-hexanoyl-ACP + acyl carrier protein + CO2 in the cytosol. 3-methylbutanoyl-ACPmalonyl-[acyl-carrier-protein] C-acyltransferase (decarboxylating) (EC 2.3.1.41), encoded by SAG0110_RS114615 and (SAG0110_RS114640 or SAG0110_RS119895).
- 5-methyl-3-oxo-hexanoyl-ACP + H+ + NADPH <-> 5-methyl-3-hydroxy-hexanoyl-ACP + NADP+ in the cytosol. 5-methyl-3-oxo-hexanoyl-ACPNADP+ oxidoreductase (EC 1.1.1.100), encoded by SAG0110_RS114635 or SAG0110_RS119930.
- 5-methyl-3-hydroxy-hexanoyl-ACP -> 5-methyl-trans-hex-2-enoyl-ACP + H2O in the cytosol. 5-methyl-3-hydroxy-hexanoyl-ACP hydro-lyase (EC 4.2.1.59), no gene assigned.
- 5-methyl-trans-hex-2-enoyl-ACP + H+ + NADPH -> 5-methyl-hexanoyl-ACP + NADP+ in the cytosol. 5mthex2eACP[c][e]:nad[c]P+ oxidoreductase (A-specific) (EC 1.3.1.10), no gene assigned.
- 5-methyl-hexanoyl-ACP + H+ + Malonyl-[acyl-carrier protein] -> 7-methyl-3-oxo-octanoyl-ACP + acyl carrier protein + CO2 in the cytosol. 5-methyl-hexanoyl-ACPmalonyl-[acyl-carrier-protein] C-acyltransferase (decarboxylating) (EC 2.3.1.41), encoded by (SAG0110_RS119895 or SAG0110_RS114640) and SAG0110_RS114615.
- 7-methyl-3-oxo-octanoyl-ACP + H+ + NADPH <-> 7-methyl-3-hydroxy-octanoyl-ACP + NADP+ in the cytosol. 7-methyl-3-oxo-octanoyl-ACPNADP+ oxidoreductase (EC 1.1.1.100), encoded by SAG0110_RS119930 or SAG0110_RS114635.
- 7-methyl-3-hydroxy-octanoyl-ACP -> 7-methyl-trans-oct-2-enoyl-ACP + H2O in the cytosol. 7-methyl-3-hydroxy-octanoyl-ACP hydro-lyase (EC 4.2.1.59), no gene assigned.
- 7-methyl-trans-oct-2-enoyl-ACP + H+ + NADPH -> 7-methyl-octanoyl-ACP + NADP+ in the cytosol. 7mtoct2eACP[c][e]:nad[c]P+ oxidoreductase (A-specific) (EC 1.3.1.10), no gene assigned.
- 7-methyl-octanoyl-ACP + H+ + Malonyl-[acyl-carrier protein] -> 9-methyl-3-oxo-decanoyl-ACP + acyl carrier protein + CO2 in the cytosol. 7-methyl-octanoyl-ACPmalonyl-[acyl-carrier-protein] C-acyltransferase (decarboxylating) (EC 2.3.1.41), encoded by (SAG0110_RS114640 or SAG0110_RS119895) and SAG0110_RS114615.
- 9-methyl-3-oxo-decanoyl-ACP + H+ + NADPH <-> 9-methyl-3-hydroxy-decanoyl-ACP + NADP+ in the cytosol. 9-methyl-3-oxo-decanoyl-ACPNADP+ oxidoreductase (EC 1.1.1.100), encoded by SAG0110_RS119930 or SAG0110_RS114635.
- 9-methyl-3-hydroxy-decanoyl-ACP -> 9-methyl-trans-dec-2-enoyl-ACP + H2O in the cytosol. 9-methyl-3-hydroxy-decanoyl-ACP hydro-lyase (EC 4.2.1.59), no gene assigned.
- 9-methyl-trans-dec-2-enoyl-ACP + H+ + NADH -> 9-methyl-decanoyl-ACP + NAD+ in the cytosol. 9-methyl-trans-dec-2-enoyl-ACPNAD+ oxidoreductase (A-specific) (EC 1.3.1.9), no gene assigned.
- 9-methyl-decanoyl-ACP + H+ + Malonyl-[acyl-carrier protein] -> 11-methyl-3-oxo-dodecanoyl-ACP + acyl carrier protein + CO2 in the cytosol. 9-methyl-decanoyl-ACPmalonyl-[acyl-carrier-protein] C-acyltransferase (decarboxylating) (EC 2.3.1.41), encoded by SAG0110_RS114615 and (SAG0110_RS114640 or SAG0110_RS119895).
- 11-methyl-3-oxo-dodecanoyl-ACP + H+ + NADPH <-> 11-methyl-3-hydroxy-dodecanoyl-ACP + NADP+ in the cytosol. 11-methyl-3-oxo-dodecanoyl-ACPNADP+ oxidoreductase (EC 1.1.1.100), encoded by SAG0110_RS119930 or SAG0110_RS114635.
- 11-methyl-3-hydroxy-dodecanoyl-ACP -> 11-methyl-trans-dodec-2-enoyl-ACP + H2O in the cytosol. 11-methyl-3-hydroxy-dodecanoyl-ACP hydro-lyase (EC 4.2.1.59), no gene assigned.
- 11-methyl-trans-dodec-2-enoyl-ACP + H+ + NADH -> 11-methyl-dodecanoyl-ACP + NAD+ in the cytosol. 11-methyl-trans-dodec-2-enoyl-ACPNAD+ oxidoreductase (A-specific) (EC 1.3.1.9), no gene assigned.
- 11-methyl-dodecanoyl-ACP + H+ + Malonyl-[acyl-carrier protein] -> 13-methyl-3-oxo-tetra-decanoyl-ACP + acyl carrier protein + CO2 in the cytosol. 11-methyl-dodecanoyl-ACPmalonyl-[acyl-carrier-protein] C-acyltransferase (decarboxylating) (EC 2.3.1.41), encoded by (SAG0110_RS114640 or SAG0110_RS119895) and SAG0110_RS114615.
- 13-methyl-3-oxo-tetra-decanoyl-ACP + H+ + NADPH <-> 13-methyl-3-hydroxy-tetra-decanoyl-ACP + NADP+ in the cytosol. 13-methyl-3-oxo-tetra-decanoyl-ACPNADP+ oxidoreductase (EC 1.1.1.100), encoded by SAG0110_RS114635 or SAG0110_RS119930.
- 13-methyl-3-hydroxy-tetra-decanoyl-ACP -> 13-methyl-trans-tetra-dec-2-enoyl-ACP + H2O in the cytosol. 13-methyl-3-hydroxy-tetra-decanoyl-ACP hydro-lyase (EC 4.2.1.59), no gene assigned.
- 13-methyl-trans-tetra-dec-2-enoyl-ACP + H+ + NADH -> 13-methyl-tetra-decanoyl-ACP + NAD+ in the cytosol. 13-methyl-trans-tetra-dec-2-enoyl-ACPNAD+ oxidoreductase (A-specific) (EC 1.3.1.9), no gene assigned.
- 13-methyl-tetra-decanoyl-ACP + H+ + Malonyl-[acyl-carrier protein] -> 15-methyl-3-oxo-hexa-decanoyl-ACP + acyl carrier protein + CO2 in the cytosol. 13-methyl-tetra-decanoyl-ACPmalonyl-[acyl-carrier-protein] C-acyltransferase (decarboxylating) (EC 2.3.1.41), encoded by SAG0110_RS114615 and (SAG0110_RS114640 or SAG0110_RS119895).
- 15-methyl-3-oxo-hexa-decanoyl-ACP + H+ + NADPH <-> 15-methyl-3-hydroxy-hexa-decanoyl-ACP + NADP+ in the cytosol. 15-methyl-3-oxo-hexa-decanoyl-ACPNADP+ oxidoreductase (EC 1.1.1.100), encoded by SAG0110_RS119930 or SAG0110_RS114635.
- 15-methyl-3-hydroxy-hexa-decanoyl-ACP -> 15-methyl-trans-hexa-dec-2-enoyl-ACP + H2O in the cytosol. 15-methyl-3-hydroxy-hexa-decanoyl-ACP hydro-lyase (EC 4.2.1.59), no gene assigned.
- 15-methyl-trans-hexa-dec-2-enoyl-ACP + H+ + NADPH -> 15-methyl-hexa-decanoyl-ACP + NADP+ in the cytosol. 15mtpalm2eACP[c][e]:nad[c]P+ oxidoreductase (A-specific) (EC 1.3.1.10), no gene assigned.
- 2-methylbutanoyl-ACP,2-methylbutyryl-ACP + H+ + Malonyl-[acyl-carrier protein] -> 4-methyl-3-oxo-hexanoyl-ACP + acyl carrier protein + CO2 in the cytosol. 4-methyl-3-oxo-hexanoyl-ACPmalonyl-[acyl-carrier-protein] C-acyltransferase (decarboxylating) (EC 2.3.1.41), encoded by SAG0110_RS114615 and (SAG0110_RS114640 or SAG0110_RS119895).
- 4-methyl-3-oxo-hexanoyl-ACP + H+ + NADPH <-> 4-methyl-3-hydroxy-hexanoyl-ACP + NADP+ in the cytosol. 4-methyl-3-oxo-hexanoyl-ACPNADP+ oxidoreductase (EC 1.1.1.100), encoded by SAG0110_RS114635 or SAG0110_RS119930.
- 4-methyl-3-hydroxy-hexanoyl-ACP -> 4-methyl-trans-hex-2-enoyl-ACP + H2O in the cytosol. 4-methyl-3-hydroxy-hexanoyl-ACP hydro-lyase (EC 4.2.1.59), no gene assigned.
- 4-methyl-trans-hex-2-enoyl-ACP + H+ + NADPH -> 4-methyl-hexanoyl-ACP + NADP+ in the cytosol. 4mthex2eACP[c][e]:nad[c]P+ oxidoreductase (A-specific) (EC 1.3.1.10), no gene assigned.
- 4-methyl-hexanoyl-ACP + H+ + Malonyl-[acyl-carrier protein] -> 6-methyl-3-oxo-octanoyl-ACP + acyl carrier protein + CO2 in the cytosol. 4-methyl-hexanoyl-ACPmalonyl-[acyl-carrier-protein] C-acyltransferase (decarboxylating) (EC 2.3.1.41), encoded by (SAG0110_RS119895 or SAG0110_RS114640) and SAG0110_RS114615.
- 6-methyl-3-oxo-octanoyl-ACP + H+ + NADPH <-> 6-methyl-3-hydroxy-octanoyl-ACP + NADP+ in the cytosol. 6-methyl-3-oxo-octanoyl-ACPNADP+ oxidoreductase (EC 1.1.1.100), encoded by SAG0110_RS114635 or SAG0110_RS119930.
- 6-methyl-3-hydroxy-octanoyl-ACP -> 6-methyl-trans-oct-2-enoyl-ACP + H2O in the cytosol. 6-methyl-3-hydroxy-octanoyl-ACP hydro-lyase (EC 4.2.1.59), no gene assigned.
- 6-methyl-trans-oct-2-enoyl-ACP + H+ + NADH -> 6-methyl-octanoyl-ACP + NAD+ in the cytosol. 6-methyl-trans-oct-2-enoyl-ACPNAD+ oxidoreductase (A-specific) (EC 1.3.1.9), no gene assigned.
- 6-methyl-octanoyl-ACP + H+ + Malonyl-[acyl-carrier protein] -> 8-methyl-3-oxo-decanoyl-ACP + acyl carrier protein + CO2 in the cytosol. 6-methyl-octanoyl-ACPmalonyl-[acyl-carrier-protein] C-acyltransferase (decarboxylating) (EC 2.3.1.41), encoded by (SAG0110_RS119895 or SAG0110_RS114640) and SAG0110_RS114615.
- 8-methyl-3-oxo-decanoyl-ACP + H+ + NADPH <-> 8-methyl-3-hydroxy-decanoyl-ACP + NADP+ in the cytosol. 8-methyl-3-oxo-decanoyl-ACPNADP+ oxidoreductase (EC 1.1.1.100), encoded by SAG0110_RS114635 or SAG0110_RS119930.
- 8-methyl-3-hydroxy-decanoyl-ACP -> 8-methyl-trans-dec-2-enoyl-ACP + H2O in the cytosol. 8-methyl-3-hydroxy-decanoyl-ACP hydro-lyase (EC 4.2.1.59), no gene assigned.
- 8-methyl-trans-dec-2-enoyl-ACP + H+ + NADH -> 8-methyl-decanoyl-ACP + NAD+ in the cytosol. 8-methyl-trans-dec-2-enoyl-ACPNAD+ oxidoreductase (A-specific) (EC 1.3.1.9), no gene assigned.
- 8-methyl-decanoyl-ACP + H+ + Malonyl-[acyl-carrier protein] -> 10-methyl-3-oxo-dodecanoyl-ACP + acyl carrier protein + CO2 in the cytosol. 8-methyl-decanoyl-ACPmalonyl-[acyl-carrier-protein] C-acyltransferase (decarboxylating) (EC 2.3.1.41), encoded by (SAG0110_RS119895 or SAG0110_RS114640) and SAG0110_RS114615.
- 10-methyl-3-oxo-dodecanoyl-ACP + H+ + NADPH <-> 10-methyl-3-hydroxy-dodecanoyl-ACP + NADP+ in the cytosol. 10-methyl-3-oxo-dodecanoyl-ACPNADP+ oxidoreductase (EC 1.1.1.100), encoded by SAG0110_RS114635 or SAG0110_RS119930.
- 10-methyl-3-hydroxy-dodecanoyl-ACP -> 10-methyl-trans-dodec-2-enoyl-ACP + H2O in the cytosol. 10-methyl-3-hydroxy-dodecanoyl-ACP hydro-lyase (EC 4.2.1.59), no gene assigned.
- 10-methyl-trans-dodec-2-enoyl-ACP + H+ + NADPH -> 10-methyl-dodecanoyl-ACP + NADP+ in the cytosol. 10mtddec2eACP[c][e]:nad[c]P+ oxidoreductase (A-specific) (EC 1.3.1.10), no gene assigned.
- 10-methyl-dodecanoyl-ACP + H+ + Malonyl-[acyl-carrier protein] -> 12-methyl-3-oxo-tetra-decanoyl-ACP + acyl carrier protein + CO2 in the cytosol. 10-methyl-dodecanoyl-ACPmalonyl-[acyl-carrier-protein] C-acyltransferase (decarboxylating) (EC 2.3.1.41), encoded by (SAG0110_RS119895 or SAG0110_RS114640) and SAG0110_RS114615.
- 12-methyl-3-oxo-tetra-decanoyl-ACP + H+ + NADPH <-> 12-methyl-3-hydroxy-tetra-decanoyl-ACP + NADP+ in the cytosol. 12-methyl-3-oxo-tetra-decanoyl-ACPNADP+ oxidoreductase (EC 1.1.1.100), encoded by SAG0110_RS119930 or SAG0110_RS114635.
- 12-methyl-3-hydroxy-tetra-decanoyl-ACP -> 12-methyl-trans-tetra-dec-2-enoyl-ACP + H2O in the cytosol. 12-methyl-3-hydroxy-tetra-decanoyl-ACP hydro-lyase (EC 4.2.1.59), no gene assigned.
- 12-methyl-trans-tetra-dec-2-enoyl-ACP + H+ + NADH -> 12-methyl-tetra-decanoyl-ACP + NAD+ in the cytosol. 12-methyl-trans-tetra-dec-2-enoyl-ACPNAD+ oxidoreductase (A-specific) (EC 1.3.1.9), no gene assigned.
- 12-methyl-tetra-decanoyl-ACP + H+ + Malonyl-[acyl-carrier protein] -> 14-methyl-3-oxo-hexa-decanoyl-ACP + acyl carrier protein + CO2 in the cytosol. 12-methyl-tetra-decanoyl-ACPmalonyl-[acyl-carrier-protein] C-acyltransferase (decarboxylating) (EC 2.3.1.41), encoded by SAG0110_RS114615 and (SAG0110_RS119895 or SAG0110_RS114640).
- 14-methyl-3-oxo-hexa-decanoyl-ACP + H+ + NADPH <-> 14-methyl-3-hydroxy-hexa-decanoyl-ACP + NADP+ in the cytosol. 14-methyl-3-oxo-hexa-decanoyl-ACPNADP+ oxidoreductase (EC 1.1.1.100), encoded by SAG0110_RS114635 or SAG0110_RS119930.
- 14-methyl-3-hydroxy-hexa-decanoyl-ACP -> 14-methyl-trans-hexa-dec-2-enoyl-ACP + H2O in the cytosol. 14-methyl-3-hydroxy-hexa-decanoyl-ACP hydro-lyase (EC 4.2.1.59), no gene assigned.
- 14-methyl-trans-hexa-dec-2-enoyl-ACP + H+ + NADPH -> 14-methyl-hexa-decanoyl-ACP + NADP+ in the cytosol. 14mtpalm2eACP[c][e]:nad[c]P+ oxidoreductase (A-specific) (EC 1.3.1.10), no gene assigned.
- 4-methyl-pentanoyl-ACP + H+ + Malonyl-[acyl-carrier protein] -> 6-methyl-3-oxo-heptanoyl-ACP + acyl carrier protein + CO2 in the cytosol. 4-methyl-pentanoyl-ACPmalonyl-[acyl-carrier-protein] C-acyltransferase (decarboxylating) (EC 2.3.1.41), encoded by (SAG0110_RS114640 or SAG0110_RS119895) and SAG0110_RS114615.
- 6-methyl-3-oxo-heptanoyl-ACP + H+ + NADPH <-> 6-methyl-3-hydroxy-heptanoyl-ACP + NADP+ in the cytosol. 6-methyl-3-oxo-heptanoyl-ACPNADP+ oxidoreductase (EC 1.1.1.100), encoded by SAG0110_RS114635 or SAG0110_RS119930.
- 6-methyl-heptanoyl-ACP + H+ + Malonyl-[acyl-carrier protein] -> 8-methyl-3-oxo-nonanoyl-ACP + acyl carrier protein + CO2 in the cytosol. 6-methyl-heptanoyl-ACPmalonyl-[acyl-carrier-protein] C-acyltransferase (decarboxylating) (EC 2.3.1.41), encoded by SAG0110_RS114615 and (SAG0110_RS119895 or SAG0110_RS114640).
- 8-methyl-3-oxo-nonanoyl-ACP + H+ + NADPH <-> 8-methyl-3-hydroxy-nonanoyl-ACP + NADP+ in the cytosol. 8-methyl-3-oxo-nonanoyl-ACPNADP+ oxidoreductase (EC 1.1.1.100), encoded by SAG0110_RS114635 or SAG0110_RS119930.
- 8-methyl-nonanoyl-ACP + H+ + Malonyl-[acyl-carrier protein] -> 10-methyl-3-oxo-undecanoyl-ACP + acyl carrier protein + CO2 in the cytosol. 8-methyl-nonanoyl-ACPmalonyl-[acyl-carrier-protein] C-acyltransferase (decarboxylating) (EC 2.3.1.41), encoded by (SAG0110_RS119895 or SAG0110_RS114640) and SAG0110_RS114615.
- 10-methyl-3-oxo-undecanoyl-ACP + H+ + NADPH <-> 10-methyl-3-hydroxy-undecanoyl-ACP + NADP+ in the cytosol. 10-methyl-3-oxo-undecanoyl-ACPNADP+ oxidoreductase (EC 1.1.1.100), encoded by SAG0110_RS119930 or SAG0110_RS114635.
- 2-Methylprop-2-enoyl-CoA + H2O -> (S)-3-Hydroxyisobutyryl-CoA in the cytosol. 3-hydroxyacyl-CoA dehydratase (3-hydroxyisobutyryl-CoA) (EC 4.2.1.17), encoded by WP_000667365.1.
- 2-methylcrotonoyl-CoA(4-) + H2O <-> (2S,3S)-3-hydroxy-2-methylbutanoyl-CoA(4-) in the cytosol. 2-Methylprop-2-enoyl-CoA (2-Methylbut-2-enoyl-CoA) (EC 4.2.1.17), encoded by WP_000667365.1.
- (2S,3S)-3-hydroxy-2-methylbutanoyl-CoA(4-) + NAD+ <-> 2-methylacetoacetyl-CoA(4-) + H+ + NADH in the cytosol. 3-hydroxyacyl-CoA dehydrogenase (2-Methylacetoacetyl-CoA) (EC 1.1.1.35), encoded by (unknown gene and SAG0110_RS117230) or SAG0110_RS117230.
- ATP + CoA + tetradecanoate (n-C14:0) -> AMP + Diphosphate + Tetradecanoyl-CoA (n-C14:0CoA) in the cytosol. Fatty-Acid- Coenzyme A Ligase (Tetradecanoate) (EC 6.2.1.3), encoded by QOR44_RS02590 or SAG0110_RS122225.
- ATP + CoA + Hexadecanoate (n-C16:0) -> AMP + Palmitoyl-CoA (n-C16:0CoA) + Diphosphate in the cytosol. C160 Fatty Acid Activation (EC 6.2.1.3), encoded by QOR44_RS02590 or SAG0110_RS122225.
- ATP + CoA + Hexadecenoate (n-C16:1) <-> AMP + Hexadecenoyl-CoA (n-C16:1CoA) + Diphosphate in the cytosol. Fatty-Acid- Coenzyme A Ligase (Hexadecenoate), encoded by QOR44_RS02590 or SAG0110_RS122225.
- ATP + CoA + octadecanoate (n-C18:0) -> AMP + Diphosphate + Stearoyl-CoA (n-C18:0CoA) in the cytosol. C180 Fatty Acid Activation (EC 6.2.1.3), encoded by SAG0110_RS122225 or QOR44_RS02590.
- ATP + CoA + octadecenoate (n-C18:1) -> AMP + Octadecenoyl-CoA (n-C18:1CoA) + Diphosphate in the cytosol. C181 Fatty Acid Activation (EC 6.2.1.3), encoded by QOR44_RS02590 or SAG0110_RS122225.
- ATP + CoA + Fatty acid (Anteiso-C15:0) <-> fa4coa,Anteiso-C15:0 CoA Anteisopentadecanoyl-CoA + AMP + Diphosphate in the cytosol. fatty-acid--CoA ligase (ANTEISO15) (EC 6.2.1.3), encoded by SAG0110_RS122225 or QOR44_RS02590.
- ATP + CoA + Fatty acid (Anteiso-C17:0) <-> fa12coa,Anteiso-C17:0 CoA Anteisoheptadecanoyl-CoA + AMP + Diphosphate in the cytosol. fatty-acid--CoA ligase (ANTEISO17) (EC 6.2.1.3), encoded by SAG0110_RS122225 or QOR44_RS02590.
- ATP + CoA + Fatty acid (Iso-C14:0) <-> AMP + fa1coa,Iso-C14:0 CoA Isotetradecanoyl-CoA + Diphosphate in the cytosol. fatty-acid--CoA ligase (ISO14) (EC 6.2.1.3), encoded by QOR44_RS02590 or SAG0110_RS122225.
- ATP + CoA + Fatty acid (Iso-C15:0) <-> AMP + fa3coa,Iso-C15:0 CoA Isopentadecanoyl-CoA + Diphosphate in the cytosol. fatty-acid--CoA ligase (ISO15) (EC 6.2.1.3), encoded by QOR44_RS02590 or SAG0110_RS122225.
- ATP + CoA + Fatty acid (iso-C16:0) <-> AMP + fa6coa,Iso-C16:0 CoA Isohexadecanoyl-CoA + Diphosphate in the cytosol. fatty-acid--CoA ligase (ISO16) (EC 6.2.1.3), encoded by QOR44_RS02590 or SAG0110_RS122225.
- ATP + CoA + Fatty acid (Iso-C17:0) <-> AMP + fa11coa, Iso-C17:0 CoA Isoheptadecanoyl-CoA + Diphosphate in the cytosol. fatty-acid--CoA ligase (ISO17) (EC 6.2.1.3), encoded by QOR44_RS02590 or SAG0110_RS122225.
- Acetoacetyl-CoA + H+ + NADH <-> (S)-3-hydroxybutanoyl-CoA(4-) + NAD+ in the cytosol. 3-hydroxyacyl-CoA dehydrogenase (acetoacetyl-CoA) (EC 1.1.1.35), encoded by (unknown gene and SAG0110_RS117230) or SAG0110_RS117230.
- (S)-3-hydroxybutanoyl-CoA(4-) <-> crotonoyl-CoA(4-) + H2O in the cytosol. 3-hydroxyacyl-CoA dehydratase (3-hydroxybutanoyl-CoA) (EC 4.2.1.17), encoded by WP_000667365.1.
- 3-Oxohexanoyl-CoA + H+ + NADH <-> (S)-3-Hydroxyhexanoyl-CoA + NAD+ in the cytosol. 3-hydroxyacyl-CoA dehydrogenase (3-oxohexanoyl-CoA) (EC 1.1.1.35), encoded by (SAG0110_RS117230 and unknown gene) or SAG0110_RS117230.
- 3-Oxooctanoyl-CoA + H+ + NADH <-> (S)-3-Hydroxyoctanoyl-CoA + NAD+ in the cytosol. 3-hydroxyacyl-CoA dehydrogenase (3-oxooctanoyl-CoA) (EC 1.1.1.35), encoded by (SAG0110_RS117230 and unknown gene) or SAG0110_RS117230.
- (S)-3-Hydroxyoctanoyl-CoA <-> H2O + trans-Oct-2-enoyl-CoA in the cytosol. 3-hydroxyacyl-CoA dehydratase (3-hydroxyoctanoyl-CoA) (EC 4.2.1.17), encoded by WP_000667365.1.
- 3-Oxodecanoyl-CoA + H+ + NADH <-> (S)-3-Hydroxydecanoyl-CoA + NAD+ in the cytosol. 3-hydroxyacyl-CoA dehydrogenase (3-oxodecanoyl-CoA) (EC 1.1.1.35), encoded by (SAG0110_RS117230 and unknown gene) or SAG0110_RS117230.
- (S)-3-Hydroxydecanoyl-CoA <-> trans-Dec-2-enoyl-CoA + H2O in the cytosol. 3-hydroxyacyl-CoA dehydratase (3-hydroxydecanoyl-CoA) (EC 4.2.1.17), encoded by WP_000667365.1.
- 3-Oxododecanoyl-CoA + H+ + NADH <-> (S)-3-Hydroxydodecanoyl-CoA + NAD+ in the cytosol. 3-hydroxyacyl-CoA dehydrogenase (3-oxododecanoyl-CoA) (EC 1.1.1.35), encoded by (unknown gene and SAG0110_RS117230) or SAG0110_RS117230.
- (S)-3-Hydroxydodecanoyl-CoA <-> trans-Dodec-2-enoyl-CoA + H2O in the cytosol. 3-hydroxyacyl-CoA dehydratase (3-hydroxydodecanoyl-CoA) (EC 4.2.1.17), encoded by WP_000667365.1.
- 3-Oxotetradecanoyl-CoA + H+ + NADH <-> (S)-3-Hydroxytetradecanoyl-CoA + NAD+ in the cytosol. 3-hydroxyacyl-CoA dehydrogenase (3-oxotetradecanoyl-CoA) (EC 1.1.1.35), encoded by (SAG0110_RS117230 and unknown gene) or SAG0110_RS117230.
- (S)-3-Hydroxytetradecanoyl-CoA <-> H2O + trans-Tetradec-2-enoyl-CoA in the cytosol. 3-hydroxyacyl-CoA dehydratase (3-hydroxytetradecanoyl-CoA) (EC 4.2.1.17), encoded by WP_000667365.1.
- 3-oxopalmitoyl-CoA(4-) + H+ + NADH <-> (S)-3-Hydroxyhexadecanoyl-CoA + NAD+ in the cytosol. 3-hydroxyacyl-CoA dehydrogenase (3-oxohexadecanoyl-CoA) (EC 1.1.1.35), encoded by (SAG0110_RS117230 and unknown gene) or SAG0110_RS117230.
- (S)-3-Hydroxyhexadecanoyl-CoA <-> H2O + trans-Hexadec-2-enoyl-CoA in the cytosol. 3-hydroxyacyl-CoA dehydratase (3-hydroxyhexadecanoyl-CoA) (EC 4.2.1.17), encoded by WP_000667365.1.
- (3S)-3-Hydroxyadipyl-CoA + NAD+ -> H+ + NADH + 3-Oxoadipyl-CoA in the cytosol. 3-hydroxyadipyl-CoA dehydrogenase (NADH) (EC 1.1.1.35), encoded by (unknown gene and SAG0110_RS117230) or SAG0110_RS117230.
- Acetyl-ACP + H+ + Malonyl-[acyl-carrier protein] -> acyl carrier protein + Acetoacetyl-ACP + CO2 in the cytosol. beta-ketoacyl-ACP synthase (EC 2.3.1.41), encoded by (SAG0110_RS114640 or SAG0110_RS119895) and SAG0110_RS114615.
- Acetoacetyl-ACP + H+ + NADPH <-> (3R)-3-Hydroxyacyl-[acyl-carrier protein] + NADP+ in the cytosol. 3-oxoacyl-[acyl-carrier-protein] reductase (n-C4:0) (EC 1.1.1.100), encoded by SAG0110_RS119930 or SAG0110_RS114635.
- (3R)-3-Hydroxyacyl-[acyl-carrier protein] -> But-2-enoyl-[acyl-carrier protein] + H2O in the cytosol. 3-hydroxyacyl-[acyl-carrier-protein] dehydratase (n-C4:0) (EC 4.2.1.59), no gene assigned.
- But-2-enoyl-[acyl-carrier protein] + H+ + NADH -> Butyryl-ACP (n-C4:0ACP) + NAD+ in the cytosol. enoyl-[acyl-carrier-protein] reductase (NADH) (n-C4:0) (EC 1.3.1.9), no gene assigned.
- Butyryl-ACP (n-C4:0ACP) + H+ + Malonyl-[acyl-carrier protein] -> 3-Oxohexanoyl-[acyl-carrier protein] + acyl carrier protein + CO2 in the cytosol. 3-oxoacyl-[acyl-carrier-protein] synthase (n-C6:0) (EC 2.3.1.41), encoded by (SAG0110_RS119895 or SAG0110_RS114640) and SAG0110_RS114615.
- 3-Oxohexanoyl-[acyl-carrier protein] + H+ + NADPH <-> (R)-3-Hydroxyhexanoyl-[acyl-carrier protein] + NADP+ in the cytosol. 3-oxoacyl-[acyl-carrier-protein] reductase (n-C6:0) (EC 1.1.1.100), encoded by SAG0110_RS119930 or SAG0110_RS114635.
- (R)-3-Hydroxyhexanoyl-[acyl-carrier protein] -> H2O + trans-Hex-2-enoyl-[acyl-carrier protein] in the cytosol. 3-hydroxyacyl-[acyl-carrier-protein] dehydratase (n-C6:0) (EC 4.2.1.59), no gene assigned.
- H+ + NADH + trans-Hex-2-enoyl-[acyl-carrier protein] -> Hexanoyl-ACP (n-C6:0ACP) + NAD+ in the cytosol. enoyl-[acyl-carrier-protein] reductase (NADH) (n-C6:0) (EC 1.3.1.9), no gene assigned.
- H+ + Hexanoyl-ACP (n-C6:0ACP) + Malonyl-[acyl-carrier protein] -> 3-Oxooctanoyl-[acyl-carrier protein] + acyl carrier protein + CO2 in the cytosol. 3-oxoacyl-[acyl-carrier-protein] synthase (n-C8:0) (EC 2.3.1.41), encoded by SAG0110_RS114615 and (SAG0110_RS119895 or SAG0110_RS114640).
- 3-Oxooctanoyl-[acyl-carrier protein] + H+ + NADPH <-> (R)-3-Hydroxyoctanoyl-[acyl-carrier protein] + NADP+ in the cytosol. 3-oxoacyl-[acyl-carrier-protein] reductase (n-C8:0) (EC 1.1.1.100), encoded by SAG0110_RS114635 or SAG0110_RS119930.
- (R)-3-Hydroxyoctanoyl-[acyl-carrier protein] -> H2O + trans-Oct-2-enoyl-[acyl-carrier protein] in the cytosol. 3-hydroxyacyl-[acyl-carrier-protein] dehydratase (n-C8:0) (EC 4.2.1.59), no gene assigned.
- H+ + NADH + trans-Oct-2-enoyl-[acyl-carrier protein] -> NAD+ + Octanoyl-ACP (n-C8:0ACP) in the cytosol. enoyl-[acyl-carrier-protein] reductase (NADH) (n-C8:0) (EC 1.3.1.9), no gene assigned.
- H+ + Malonyl-[acyl-carrier protein] + Octanoyl-ACP (n-C8:0ACP) -> 3-Oxodecanoyl-[acyl-carrier protein] + acyl carrier protein + CO2 in the cytosol. 3-oxoacyl-[acyl-carrier-protein] synthase (n-C10:0) (EC 2.3.1.41), encoded by (SAG0110_RS119895 or SAG0110_RS114640) and SAG0110_RS114615.
- 3-Oxodecanoyl-[acyl-carrier protein] + H+ + NADPH <-> (R)-3-Hydroxydecanoyl-[acyl-carrier protein] + NADP+ in the cytosol. 3-oxoacyl-[acyl-carrier-protein] reductase (n-C10:0) (EC 1.1.1.100), encoded by SAG0110_RS114635 or SAG0110_RS119930.
- (R)-3-Hydroxydecanoyl-[acyl-carrier protein] -> H2O + trans-Dec-2-enoyl-[acyl-carrier protein] in the cytosol. 3-hydroxyacyl-[acyl-carrier-protein] dehydratase (n-C10:0) (EC 4.2.1.59), no gene assigned.
- H+ + NADH + trans-Dec-2-enoyl-[acyl-carrier protein] -> Decanoyl-ACP (n-C10:0ACP) + NAD+ in the cytosol. enoyl-[acyl-carrier-protein] reductase (NADH) (n-C10:0) (EC 1.3.1.9), no gene assigned.
- Decanoyl-ACP (n-C10:0ACP) + H+ + Malonyl-[acyl-carrier protein] -> 3-Oxododecanoyl-[acyl-carrier protein] + acyl carrier protein + CO2 in the cytosol. 3-oxoacyl-[acyl-carrier-protein] synthase (n-C12:0) (EC 2.3.1.41), encoded by SAG0110_RS114615 and (SAG0110_RS119895 or SAG0110_RS114640).
- 3-Oxododecanoyl-[acyl-carrier protein] + H+ + NADPH <-> (R)-3-Hydroxydodecanoyl-[acyl-carrier protein] + NADP+ in the cytosol. 3-oxoacyl-[acyl-carrier-protein] reductase (n-C12:0) (EC 1.1.1.100), encoded by SAG0110_RS114635 or SAG0110_RS119930.
- (R)-3-Hydroxydodecanoyl-[acyl-carrier protein] -> H2O + trans-Dodec-2-enoyl-[acyl-carrier protein] in the cytosol. 3-hydroxyacyl-[acyl-carrier-protein] dehydratase (n-C12:0) (EC 4.2.1.59), no gene assigned.
- H+ + NADH + trans-Dodec-2-enoyl-[acyl-carrier protein] -> Dodecanoyl-ACP (n-C12:0ACP) + NAD+ in the cytosol. enoyl-[acyl-carrier-protein] reductase (NADH) (n-C12:0) (EC 1.3.1.9), no gene assigned.
- Dodecanoyl-ACP (n-C12:0ACP) + H+ + Malonyl-[acyl-carrier protein] -> 3-Oxotetradecanoyl-[acyl-carrier protein] + acyl carrier protein + CO2 in the cytosol. 3-oxoacyl-[acyl-carrier-protein] synthase (n-C14:0) (EC 2.3.1.41), encoded by (SAG0110_RS119895 or SAG0110_RS114640) and SAG0110_RS114615.
- 3-Oxotetradecanoyl-[acyl-carrier protein] + H+ + NADPH <-> (R)-3-Hydroxytetradecanoyl-[acyl-carrier protein] + NADP+ in the cytosol. 3-oxoacyl-[acyl-carrier-protein] reductase (n-C14:0) (EC 1.1.1.100), encoded by SAG0110_RS119930 or SAG0110_RS114635.
- (R)-3-Hydroxytetradecanoyl-[acyl-carrier protein] -> H2O + trans-Tetradec-2-enoyl-[acyl-carrier protein] in the cytosol. 3-hydroxyacyl-[acyl-carrier-protein] dehydratase (n-C14:0) (EC 4.2.1.59), no gene assigned.
- H+ + NADH + trans-Tetradec-2-enoyl-[acyl-carrier protein] -> Myristoyl-ACP (n-C14:0ACP) + NAD+ in the cytosol. enoyl-[acyl-carrier-protein] reductase (NADH) (n-C14:0) (EC 1.3.1.9), no gene assigned.
- H+ + Malonyl-[acyl-carrier protein] + Myristoyl-ACP (n-C14:0ACP) -> 3-Oxohexadecanoyl-[acyl-carrier protein] + acyl carrier protein + CO2 in the cytosol. 3-oxoacyl-[acyl-carrier-protein] synthase (n-C16:0) (EC 2.3.1.41), encoded by (SAG0110_RS119895 or SAG0110_RS114640) and SAG0110_RS114615.
- 3-Oxohexadecanoyl-[acyl-carrier protein] + H+ + NADPH <-> R-3-hydroxypalmitoyl-[acyl-carrier protein] + NADP+ in the cytosol. 3-oxoacyl-[acyl-carrier-protein] reductase (n-C16:0) (EC 1.1.1.100), encoded by SAG0110_RS119930 or SAG0110_RS114635.
- R-3-hydroxypalmitoyl-[acyl-carrier protein] -> H2O + trans-Hexadec-2-enoyl-[acyl-carrier protein] in the cytosol. 3-hydroxyacyl-[acyl-carrier-protein] dehydratase (n-C16:0) (EC 4.2.1.59), no gene assigned.
- H+ + NADH + trans-Hexadec-2-enoyl-[acyl-carrier protein] -> NAD+ + Palmitoyl-ACP (n-C16:0ACP) in the cytosol. enoyl-[acyl-carrier-protein] reductase (NADH) (n-C16:0) (EC 1.3.1.9), no gene assigned.
- H+ + Malonyl-[acyl-carrier protein] + Palmitoyl-ACP (n-C16:0ACP) -> 3-Oxooctadecanoyl-[acyl-carrier protein] + acyl carrier protein + CO2 in the cytosol. 3-oxoacyl-[acyl-carrier-protein] synthase (n-C18:0) (EC 2.3.1.41), encoded by SAG0110_RS114615 and (SAG0110_RS119895 or SAG0110_RS114640).
- 3-Oxooctadecanoyl-[acyl-carrier protein] + H+ + NADPH <-> (R)-3-Hydroxyoctadecanoyl-[acyl-carrier protein] + NADP+ in the cytosol. 3-oxoacyl-[acyl-carrier-protein] reductase (n-C18:0) (EC 1.1.1.100), encoded by SAG0110_RS114635 or SAG0110_RS119930.
- (R)-3-Hydroxyoctadecanoyl-[acyl-carrier protein] -> H2O + trans-octadec-2-enoyl-[acyl-carrier protein] in the cytosol. 3-hydroxyacyl-[acyl-carrier-protein] dehydratase (n-C18:0) (EC 4.2.1.59), no gene assigned.
- H+ + NADH + trans-octadec-2-enoyl-[acyl-carrier protein] -> NAD+ + Octadecanoyl-ACP (n-C18:0ACP) in the cytosol. enoyl-[acyl-carrier-protein] reductase (NADH) (n-C18:0) (EC 1.3.1.9), no gene assigned.

Genes: SAG0110_RS114635, SAG0110_RS119930, SAG0110_RS119895, SAG0110_RS114640, SAG0110_RS114615, WP_000667365.1, QOR44_RS02590, SAG0110_RS122225, SAG0110_RS117230